One subsystem of blankName (saracardoso/Metabolic_Models), a genome-scale metabolic model of Homo sapiens: 40 reactions and 81 genes.

- ethanol + NAD+ → acetaldehyde + H+ + NADH in the cytosol. MAR03905 (EC 1.1.1.1, 1.1.1.71), encoded by ADHFE1 or ADH6 or PTGR3 or ADH1A or ADH7 or ADH1B or ADH5 or ADH4 or ADH1C. PMID 10868354, 12491384, 12818203, 14674758, 15289102, 15299346, 15327949, 15682493, 15713978. Closed in the default model.
- acetaldehyde + H2O + NADP+ → acetate + 2 H+ + NADPH in the cytosol. MAR04283 (EC 1.2.1.5), encoded by ALDH3B1 or ALDH3A1 or ALDH3B2 or ALDH1A3. PMID 16411662, 2060039, 7779080, 8155713, 8605195, 9228057. Closed in the default model.
- acetate + ATP + CoA → acetyl-CoA + AMP + PPi in the cytosol. MAR04097 (EC 6.2.1.1), encoded by ACSS2. PMID 10843999, 11150295, 2884217, 4737256, 5995. Closed in the default model.
- acetate + ATP + H+ → acetyl adenylate + PPi in the cytosol. MAR04133 (EC 6.2.1.1), encoded by ACSS2. PMID 10843999, 14086739, 238571, 2901103. Closed in the default model.
- acetyl adenylate + CoA → acetyl-CoA + AMP + H+ in the cytosol. MAR04108 (EC 6.2.1.1), encoded by ACSS2. PMID 10843999, 14086739, 238571, 2901103. Closed in the default model.
- ethanol + NADP+ → acetaldehyde + H+ + NADPH in the cytosol. MAR03907 (EC 1.1.1.2), encoded by AKR1A1.
- CoA + NAD+ + pyruvate → acetyl-CoA + CO2 + NADH in the mitochondria. MAR04137 (EC 1.2.4.1, 2.3.1.12, 1.8.1.4, 1.2.1.51), encoded by DLD and PDHX and (PDHA1 or PDHA2) and DLAT and PDHB. PMID 11079566, 2643922, 8548923, 2249846.
- H+ + NADH + pyruvate ⇌ L-lactate + NAD+ in the peroxisome. MAR04281 (EC 1.1.1.27), encoded by LDHB or LDHA or UEVLD or LDHC or LDHAL6A or LDHAL6B. PMID 12042361, 17045662, 7449128, 9927705.
- acetaldehyde + H2O + NAD+ → acetate + 2 H+ + NADH in the mitochondria. MAR08357 (EC 1.2.1.3), encoded by ALDH3A2 or ALDH2 or ALDH1B1 or ALDH9A1 or ALDH7A1. Closed in the default model.
- acetate + ATP + CoA → acetyl-CoA + AMP + PPi in the mitochondria. MAR04099 (EC 6.2.1.1), encoded by ACSS3 or ACSS1. PMID 10843999, 11150295, 2884217, 4737256, 5995. Closed in the default model.
- H2O + methylglyoxal + NADP+ → 2 H+ + NADPH + pyruvate in the cytosol. MAR04360 (EC 1.2.1.49), encoded by PTGR3. PMID 20958, 4383524, 4391087, 6014, 7107625, 7107626, 7144586, 7763257, 7993370.
- H+ + NADH + pyruvate → L-lactate + NAD+ in the cytosol. MAR04388 (EC 1.1.1.27), encoded by LDHB or LDHA or UEVLD or LDHC or LDHAL6A or LDHAL6B. PMID 12042361, 17045662, 7449128, 9927705. Closed in the default model.
- 2-phospho-D-glycerate ⇌ H2O + PEP in the cytosol. MAR04363 (EC 4.2.1.11), encoded by ENO1 or ENO3 or ENO2. PMID 3536714, 7357031.
- ADP + H+ + PEP → ATP + pyruvate in the cytosol. MAR04358 (EC 2.7.1.40), encoded by PKM or TMEM54 or PKLR or HCN3. PMID 1009117, 7154942. Closed in the default model.
- 2-phospho-D-glycerate ⇌ 3-phospho-D-glycerate in the cytosol. MAR04365 (EC 5.4.2.11), encoded by PGAM2 or PGAM1 or BPGM or PGAM4. PMID 2840859, 6322090, 9688259.
- 1,3-bisphospho-D-glycerate + ADP ⇌ 3-phospho-D-glycerate + ATP in the cytosol. MAR04368 (EC 2.7.2.3), encoded by CRISP3 or PGK1 or MIA3 or PGK2. PMID 367367, 4203909.
- 1,3-bisphospho-D-glycerate + H2O → 3-phospho-D-glycerate + H+ + Pi in the cytosol. MAR04370 (EC 3.6.1.7), encoded by ACYP1 or ACYP2. Closed in the default model.
- 1,3-bisphospho-D-glycerate → 2,3-bisphospho-D-glycerate + H+ in the cytosol. MAR04371 (EC 5.4.2.1, 5.4.2.4), encoded by PGAM2 or PGAM1 or BPGM or PGAM4.
- 2,3-bisphospho-D-glycerate + H2O → 3-phospho-D-glycerate + Pi in the cytosol. MAR04372 (EC 3.1.3.13), encoded by BPGM.
- 1,3-bisphospho-D-glycerate + H+ + NADH ⇌ GAP + NAD+ + Pi in the cytosol. MAR04373 (EC 1.2.1.12), encoded by GAPDHS or GAPDH. PMID 12027953, 14993695, 3370218, 7144574.
- DHAP + GAP ⇌ fructose-1,6-bisphosphate in the cytosol. MAR04375 (EC 4.1.2.13), encoded by ALDOC or ALDOB or ALDOA or LOC112694756. PMID 10641038, 10797566, 12417303, 12676688, 1392515, 2752067.
- fructose-1,6-bisphosphate + H2O → fructose-6-phosphate + Pi in the cytosol. MAR04377 (EC 3.1.3.11), encoded by FBP2 or FBP1. PMID 15295071, 214743, 3032541. Closed in the default model.
- ATP + fructose-6-phosphate → ADP + fructose-1,6-bisphosphate + H+ in the cytosol. MAR04379 (EC 2.7.1.11), encoded by PFKP or PFKL or PFKM. PMID 12049998, 5667967.
- fructose-6-phosphate + UTP → fructose-1,6-bisphosphate + H+ + UDP in the cytosol. MAR04301 (EC 2.7.1.11), encoded by PFKP or PFKL or PFKM or CFAP410. PMID 11945275, 4276999.
- fructose-6-phosphate ⇌ glucose-6-phosphate in the cytosol. MAR04381 (EC 5.3.1.9), encoded by GPI. PMID 2272676, 2843500.
- beta-D-glucose-6-phosphate ⇌ glucose-6-phosphate in the cytosol. MAR07748 (EC 5.3.1.9), encoded by GPI.
- beta-D-glucose-6-phosphate ⇌ fructose-6-phosphate in the cytosol. MAR07749 (EC 5.3.1.9), encoded by GPI.
- DHAP ⇌ GAP in the cytosol. MAR04391 (EC 5.3.1.1), encoded by TPI1. PMID 1168838, 15262334, 15522269, 1959537, 2339591.
- glucose-1-phosphate → glucose-6-phosphate in the cytosol. MAR04396 (EC 5.4.2.2, 5.4.2.5, 5.4.2.6, 5.2.2.2), encoded by PGM1 or PGM5 or PGM2. PMID 600270. Closed in the default model.
- glucose-6-phosphate + H2O → glucose + Pi in the endoplasmic reticulum. MAR04521 (EC 3.1.3.9), encoded by G6PC1 or G6PC3 or G6PC2. PMID 12101013, 12485600, 1662952, 6291517, 6321405, 6935637. Closed in the default model.
- H+ + lipoamide + pyruvate → CO2 + S-acetyldihydrolipoamide in the mitochondria. MAR06410 (EC 1.2.4.1), encoded by (PDHA1 and PDHB) or (PDHA2 and PDHB). PMID 18032470, 2323578, 2748588.
- CoA + S-acetyldihydrolipoamide → acetyl-CoA + dihydrolipoamide in the mitochondria. MAR06412 (EC 2.3.1.12), encoded by (DLD and PDHA1 and DLAT and PDHB) or (DLD and DLAT and PDHA2 and PDHB). PMID 12108679, 14741190.
- beta-D-glucose ⇌ glucose in the cytosol. MAR07745 (EC 5.1.3.3), encoded by GALM.
- ATP + glucose → ADP + glucose-6-phosphate + H+ in the cytosol. MAR04394 (EC 2.7.1.1, 2.7.1.2, 2.7.1.147), encoded by GCK or HKDC1 or HK1 or ADPGK or HK2 or HK3. PMID 16906315, 7061426, 7150652, 8717435. Closed in the default model.
- ATP + beta-D-glucose → ADP + beta-D-glucose-6-phosphate + H+ in the cytosol. MAR07746 (EC 2.7.1.1, 2.7.1.2), encoded by GCK or HKDC1 or HK1 or HK2 or HK3. Closed in the default model.
- ADP + beta-D-glucose → AMP + beta-D-glucose-6-phosphate + H+ in the cytosol. MAR07747 (EC 2.7.1.147), encoded by ADPGK.
- ethanol + H2O2 → acetaldehyde + 2 H2O in the peroxisome. MAR08360 (EC 1.11.1.6), encoded by CAT.
- ethanol + H+ + NADPH + O2 → acetaldehyde + 2 H2O + NADP+ in the cytosol. MAR08757, encoded by CYP2E1. Closed in the default model.
- FAD [mitochondria] + sn-glycerol-3-phosphate [cytosol] → DHAP [cytosol] + FADH2 [mitochondria]. Glycerol-3-Phosphate Dehydrogenase (FAD), Mitochondrial (EC 1.1.99.5), encoded by GPD2. PMID 11385633, 8549872.
- DHAP + erythrose-4-phosphate → sedoheptulose-1,7-bisphosphate in the cytosol. MAR04355 (EC 4.1.2.13), encoded by ALDOC or ALDOB or ALDOA or LOC112694756. PMID 10214945, 2198022, 4052378, 4084320, 6952783. Closed in the default model.

Subsystem: Glycolysis / Gluconeogenesis